# Biosynthesis of cofactors - Astyanax mexicanus (Mexican tetra)
KEGG pathway amex01240
Organism: Astyanax mexicanus (Mexican tetra) (Eukaryotes > Animals > Fishes > Characiformes)
Derived from the reference map by orthology, which does not show that the pathway is active here.
Class: Pathway map

Ubiquinone biosynthesis, eukaryotes, 4-hydroxybenzoate + polyprenyl-PP => ubiquinone (module M00128, complete in this genome)
1. 4-Hydroxybenzoate + all-trans-Polyprenyl diphosphate => 4-Hydroxy-3-polyprenylbenzoate. all-trans-Polyprenyl diphosphate + 4-Hydroxybenzoate <=> 4-Hydroxy-3-polyprenylbenzoate + Diphosphate (R05000, EC 2.5.1.39). Catalysed by 4-hydroxybenzoate polyprenyltransferase: coq2 (103031525).
2. 4-Hydroxy-3-polyprenylbenzoate => 3,4-Dihydroxy-5-polyprenylbenzoate. 4-Hydroxy-3-polyprenylbenzoate + 2 Reduced [2Fe-2S] ferredoxin + Oxygen + 2 H+ <=> 3,4-Dihydroxy-5-polyprenylbenzoate + 2 Oxidized [2Fe-2S] ferredoxin + H2O (R08770, EC 1.14.15.45). Catalysed by 4-hydroxy-3-polyprenylbenzoate 5-hydroxylase / 2-methoxy-6-polyprenylphenol 4-hydroxylase: coq6 (125781037).
3. 3,4-Dihydroxy-5-polyprenylbenzoate => 3-Methoxy-4-hydroxy-5-polyprenylbenzoate. 3,4-Dihydroxy-5-polyprenylbenzoate + S-Adenosyl-L-methionine <=> 3-Methoxy-4-hydroxy-5-polyprenylbenzoate + S-Adenosyl-L-homocysteine (R08771, EC 2.1.1.114). Catalysed by polyprenyldihydroxybenzoate methyltransferase / 3-demethylubiquinol 3-O-methyltransferase: coq3 (103032671).
4. 3-Methoxy-4-hydroxy-5-polyprenylbenzoate => 2-Polyprenyl-6-methoxyphenol. 3-Methoxy-4-hydroxy-5-polyprenylbenzoate <=> 2-Polyprenyl-6-methoxyphenol + CO2 (R08772, EC 4.1.1.130). Catalysed by 4-hydroxy-3-methoxy-5-polyprenylbenzoate decarboxylase: coq4 (103029200).
5. 2-Polyprenyl-6-methoxyphenol => 2-Methoxy-6-all-trans-polyprenyl-1,4-benzoquinol. 2-Polyprenyl-6-methoxyphenol + 2 Reduced [2Fe-2S] ferredoxin + Oxygen + 2 H+ <=> 2-Methoxy-6-all-trans-polyprenyl-1,4-benzoquinol + 2 Oxidized [2Fe-2S] ferredoxin + H2O (R13426, EC 1.14.15.46). Catalysed by 4-hydroxy-3-polyprenylbenzoate 5-hydroxylase / 2-methoxy-6-polyprenylphenol 4-hydroxylase: coq6.
6. 2-Methoxy-6-all-trans-polyprenyl-1,4-benzoquinol => 5-Methoxy-2-methyl-3-(all-trans-polyprenyl)benzene-1,4-diol. S-Adenosyl-L-methionine + 2-Methoxy-6-all-trans-polyprenyl-1,4-benzoquinol <=> S-Adenosyl-L-homocysteine + 5-Methoxy-2-methyl-3-(all-trans-polyprenyl)benzene-1,4-diol (R09737, EC 2.1.1.201). Catalysed by 2-methoxy-6-polyprenyl-1,4-benzoquinol methylase: coq5 (103023951).
7. 5-Methoxy-2-methyl-3-(all-trans-polyprenyl)benzene-1,4-diol => 2-Polyprenyl-3-methyl-6-methoxy-1,4-benzoquinone. Reaction R13456. No gene is listed for this step.
8. 2-Polyprenyl-3-methyl-6-methoxy-1,4-benzoquinone => 2-Polyprenyl-3-methyl-5-hydroxy-6-methoxy-1,4-benzoquinone. 2-Polyprenyl-3-methyl-6-methoxy-1,4-benzoquinone + NADH + Oxygen <=> 2-Polyprenyl-3-methyl-5-hydroxy-6-methoxy-1,4-benzoquinone + NAD+ + H2O (R13408, EC 1.14.13.253). Catalysed by 3-demethoxyubiquinone 3-hydroxylase (NADH): coq7 (103039596).
9. 2-Polyprenyl-3-methyl-5-hydroxy-6-methoxy-1,4-benzoquinone => Ubiquinone. 2-Polyprenyl-3-methyl-5-hydroxy-6-methoxy-1,4-benzoquinone + S-Adenosyl-L-methionine <=> Ubiquinone + S-Adenosyl-L-homocysteine (R08781, EC 2.1.1.64). Catalysed by polyprenyldihydroxybenzoate methyltransferase / 3-demethylubiquinol 3-O-methyltransferase: coq3.

Adenine ribonucleotide biosynthesis, IMP => ADP,ATP (module M00049, complete in this genome)
1. IMP => N6-(1,2-Dicarboxyethyl)-AMP. GTP + IMP + L-Aspartate <=> GDP + Orthophosphate + N6-(1,2-Dicarboxyethyl)-AMP (R01135, EC 6.3.4.4). Catalysed by adenylosuccinate synthase: adss2 (103022801), adss2l (103028434), adss1 (107197724).
2. N6-(1,2-Dicarboxyethyl)-AMP => AMP. N6-(1,2-Dicarboxyethyl)-AMP <=> Fumarate + AMP (R01083, EC 4.3.2.2). Catalysed by adenylosuccinate lyase: adsl (103028733).
3. AMP => ADP. ATP + AMP <=> 2 ADP (R00127, EC 2.7.4.3). Catalysed by adenylate kinase: ak2 (103022510), ak5l (103023903), ak8 (103026624), ak7a (103028909), ak5 (103029093), ak1 (103035193), ak4 (103040221), ak7b (103041221); adenylate kinase: ak6 (103032196); adenylate/nucleoside-diphosphate kinase: ak9 (103033494). Alternatively: Nucleoside triphosphate + AMP <=> NDP + ADP (R00333, EC 2.7.4.10). Catalysed by nucleoside-triphosphate--adenylate kinase: ak3 (103033473).
4. ADP => ATP. ATP + NDP <=> ADP + Nucleoside triphosphate (R00331, EC 2.7.4.6). Catalysed by nucleoside-diphosphate kinase: nme4 (103024804), nme6 (103028071), 103034272, 103034806, nme7 (103037659), nme2a (103046328), nme3 (111193103); adenylate/nucleoside-diphosphate kinase: ak9.

Pyrimidine ribonucleotide biosynthesis, UMP => UDP/UTP,CDP/CTP (module M00052, complete in this genome)
1. UMP <=> UDP. ATP + UMP <=> ADP + UDP (R00158, EC 2.7.4.14). Catalysed by UMP-CMP kinase: cmpk1 (103043729); UMP-CMP kinase 2, mitochondrial: cmpk2 (103046469).
2. UDP <=> UTP. ATP + UDP <=> ADP + UTP (R00156, EC 2.7.4.6). Catalysed by nucleoside-diphosphate kinase: nme4, nme6, 103034272, 103034806, nme7, nme2a, nme3; adenylate/nucleoside-diphosphate kinase: ak9.
3. UTP => CTP. ATP + UTP + Ammonia <=> ADP + Orthophosphate + CTP (R00571, EC 6.3.4.2). Catalysed by CTP synthase: ctps1a (103029258), ctps1b (103038977). Alternatively: ATP + UTP + L-Glutamine + H2O <=> ADP + Orthophosphate + CTP + L-Glutamate (R00573, EC 6.3.4.2). Catalysed by CTP synthase: ctps1a, ctps1b.
4. CTP <=> CDP. ATP + CDP <=> ADP + CTP (R00570, EC 2.7.4.6). Catalysed by nucleoside-diphosphate kinase: nme4, nme6, 103034272, 103034806, nme7, nme2a, nme3; adenylate/nucleoside-diphosphate kinase: ak9.

C1-unit interconversion, eukaryotes (module M00141, complete in this genome)
1. Tetrahydrofolate => 5,10-Methylenetetrahydrofolate. 5,10-Methylenetetrahydrofolate + Glycine + H2O <=> Tetrahydrofolate + L-Serine (R00945, EC 2.1.2.1). Catalysed by glycine hydroxymethyltransferase: shmt1 (103034360), shmt2 (103047201).
2. 5,10-Methylenetetrahydrofolate <=> 5,10-Methenyltetrahydrofolate. 5,10-Methylenetetrahydrofolate + NADP+ <=> 5,10-Methenyltetrahydrofolate + NADPH (R01220, EC 1.5.1.5). Catalysed by methylenetetrahydrofolate dehydrogenase (NADP+) / methenyltetrahydrofolate cyclohydrolase / formyltetrahydrofolate synthetase: mthfd1b (103042181), mthfd1a (103044195). Alternatively: 5,10-Methylenetetrahydrofolate + NAD+ <=> 5,10-Methenyltetrahydrofolate + NADH (R01218, EC 1.5.1.15). Catalysed by methylenetetrahydrofolate dehydrogenase(NAD+) / 5,10-methenyltetrahydrofolate cyclohydrolase: mthfd2 (103037572), mthfd2l (103042060).
3. 5,10-Methenyltetrahydrofolate <=> 10-Formyltetrahydrofolate. 5,10-Methenyltetrahydrofolate + H2O <=> 10-Formyltetrahydrofolate + H+ (R01655, EC 3.5.4.9). Catalysed by methylenetetrahydrofolate dehydrogenase (NADP+) / methenyltetrahydrofolate cyclohydrolase / formyltetrahydrofolate synthetase: mthfd1b, mthfd1a; methylenetetrahydrofolate dehydrogenase(NAD+) / 5,10-methenyltetrahydrofolate cyclohydrolase: mthfd2, mthfd2l.
4. 10-Formyltetrahydrofolate => Tetrahydrofolate. Tetrahydrofolate + Formate + ATP <=> ADP + Orthophosphate + 10-Formyltetrahydrofolate (R00943, EC 6.3.4.3). Catalysed by methylenetetrahydrofolate dehydrogenase (NADP+) / methenyltetrahydrofolate cyclohydrolase / formyltetrahydrofolate synthetase: mthfd1b, mthfd1a; monofunctional C1-tetrahydrofolate synthase, mitochondrial: mthfd1l (103042511).

Coenzyme A biosynthesis, pantothenate => CoA (module M00120, complete in this genome)
1. Pantothenate => D-4'-Phosphopantothenate. ATP + Pantothenate <=> ADP + D-4'-Phosphopantothenate (R03018, EC 2.7.1.33). Catalysed by type II pantothenate kinase: pank2 (103044193), pank1a (103046344), pank1b (103047703).
2. D-4'-Phosphopantothenate => (R)-4'-Phosphopantothenoyl-L-cysteine. ATP + D-4'-Phosphopantothenate + L-Cysteine <=> AMP + Diphosphate + (R)-4'-Phosphopantothenoyl-L-cysteine (R04230, EC 6.3.2.51). Catalysed by phosphopantothenate---cysteine ligase (ATP): ppcs (103033972).
3. (R)-4'-Phosphopantothenoyl-L-cysteine => Pantetheine 4'-phosphate. (R)-4'-Phosphopantothenoyl-L-cysteine <=> Pantetheine 4'-phosphate + CO2 (R03269, EC 4.1.1.36). Catalysed by phosphopantothenoylcysteine decarboxylase: ppcdc (103030764).
4. Pantetheine 4'-phosphate => Dephospho-CoA. ATP + Pantetheine 4'-phosphate <=> Diphosphate + Dephospho-CoA (R03035, EC 2.7.7.3). Catalysed by phosphopantetheine adenylyltransferase / dephospho-CoA kinase: coasy (103045691).
5. Dephospho-CoA => CoA. ATP + Dephospho-CoA <=> ADP + CoA (R00130, EC 2.7.1.24). Catalysed by dephospho-CoA kinase: dcakd (103037753); phosphopantetheine adenylyltransferase / dephospho-CoA kinase: coasy.

Molybdenum cofactor biosynthesis, GTP => molybdenum cofactor (module M00880, complete in this genome)
1. GTP => (8S)-3',8-Cyclo-7,8-dihydroguanosine 5'-triphosphate. GTP + S-Adenosyl-L-methionine + Reduced acceptor <=> (8S)-3',8-Cyclo-7,8-dihydroguanosine 5'-triphosphate + 5'-Deoxyadenosine + L-Methionine + Acceptor (R09394, EC 4.1.99.22). Catalysed by GTP 3',8-cyclase / cyclic pyranopterin monophosphate synthase: mocs1 (103027001).
2. (8S)-3',8-Cyclo-7,8-dihydroguanosine 5'-triphosphate => Precursor Z. (8S)-3',8-Cyclo-7,8-dihydroguanosine 5'-triphosphate + H2O <=> Precursor Z + Diphosphate (R11372, EC 4.6.1.17). Catalysed by GTP 3',8-cyclase / cyclic pyranopterin monophosphate synthase: mocs1.
3. Precursor Z => Molybdopterin. Precursor Z + 2 Thiocarboxy-[sulfur-carrier protein] <=> Molybdopterin + 2 Sulfur-carrier protein (R09395, EC 2.8.1.12). Catalysed by molybdopterin synthase catalytic subunit: 103036472.
4. Molybdopterin => Adenylated molybdopterin. ATP + Molybdopterin <=> Diphosphate + Adenylated molybdopterin (R09726, EC 2.7.7.75). Catalysed by gephyrin: gphna (103041549), gphnb (103044768).
5. Adenylated molybdopterin => Molybdoenzyme molybdenum cofactor. Adenylated molybdopterin + Molybdate <=> Molybdoenzyme molybdenum cofactor + AMP + H2O (R09735, EC 2.10.1.1). Catalysed by gephyrin: gphna, gphnb.

Lipoic acid biosynthesis, animals and bacteria, octanoyl-ACP => dihydrolipoyl-H => dihydrolipoyl-E2 (module M00883, complete in this genome)
1. Octanoyl-[acp] => [Glycine cleavage system H]-N6-octanoyl-L-lysine. Octanoyl-[acp] + Glycine cleavage system H <=> [Glycine cleavage system H]-N6-octanoyl-L-lysine + Acyl-carrier protein (R12428, EC 2.3.1.181). Catalysed by lipoyl(octanoyl) transferase 2: lipt2 (103026044).
2. [Glycine cleavage system H]-N6-octanoyl-L-lysine => Dihydrolipoylprotein. [Glycine cleavage system H]-N6-octanoyl-L-lysine + [Fe-S] cluster scaffold protein carrying a [4Fe-4S]2+ cluster + 2 S-Adenosyl-L-methionine + 2 Reduced [2Fe-2S] ferredoxin + 8 H+ <=> Dihydrolipoylprotein + [Fe-S] cluster scaffold protein + 2 Hydrogen sulfide + 4 Fe2+ + 2 L-Methionine + 2 5'-Deoxyadenosine + 2 Oxidized [2Fe-2S] ferredoxin (R12424, EC 2.8.1.8). Catalysed by lipoyl synthase: lias (103034885).
3. Dihydrolipoylprotein => Enzyme N6-(dihydrolipoyl)lysine. Dihydrolipoylprotein + Lipoyl-carrier protein E2 <=> Glycine cleavage system H + Enzyme N6-(dihydrolipoyl)lysine (R12432, EC 2.3.1.204). Catalysed by lipoyltransferase 1: lipt1 (103037202).

Glutathione biosynthesis, glutamate => glutathione (module M00118, complete in this genome)
1. L-Glutamate => gamma-L-Glutamyl-L-cysteine. ATP + L-Glutamate + L-Cysteine <=> ADP + Orthophosphate + gamma-L-Glutamyl-L-cysteine (R00894, EC 6.3.2.2). Catalysed by glutamate---cysteine ligase catalytic subunit: gclc (103047245); glutamate---cysteine ligase regulatory subunit: gclm (103026947).
2. gamma-L-Glutamyl-L-cysteine => Glutathione. ATP + gamma-L-Glutamyl-L-cysteine + Glycine <=> ADP + Orthophosphate + Glutathione (R00497, EC 6.3.2.3). Catalysed by glutathione synthase: gss (103038781).

Heme biosynthesis, plants and bacteria, glutamate => heme (module M00121, partly present)
1. L-Glutamate => L-Glutamyl-tRNA(Glu). tRNA(Glu) + L-Glutamate + ATP <=> L-Glutamyl-tRNA(Glu) + Diphosphate + AMP (R05578, EC 6.1.1.17). Catalysed by glutamyl-tRNA synthetase: ears2 (103041025); bifunctional glutamyl/prolyl-tRNA synthetase: eprs1 (103039312).
2. L-Glutamyl-tRNA(Glu) => (S)-4-Amino-5-oxopentanoate. Reaction R04109. No gene is listed for this step.
3. (S)-4-Amino-5-oxopentanoate => 5-Aminolevulinate. Reaction R02272. No gene is listed for this step.
4. 5-Aminolevulinate => Porphobilinogen. 2 5-Aminolevulinate <=> Porphobilinogen + 2 H2O (R00036, EC 4.2.1.24). Catalysed by porphobilinogen synthase: alad (103029513).
5. Porphobilinogen => Hydroxymethylbilane. 4 Porphobilinogen + H2O <=> Hydroxymethylbilane + 4 Ammonia (R00084, EC 2.5.1.61). Catalysed by hydroxymethylbilane synthase: hmbsa (103032521), hmbsb (103033329).
6. Hydroxymethylbilane => Uroporphyrinogen III. Reaction R03165. No gene is listed for this step.
7. Uroporphyrinogen III => Coproporphyrinogen III. Uroporphyrinogen III <=> Coproporphyrinogen III + 4 CO2 (R03197, EC 4.1.1.37). Catalysed by uroporphyrinogen decarboxylase: urod (103026230).
8. Coproporphyrinogen III => Protoporphyrinogen IX. Coproporphyrinogen III + Oxygen <=> Protoporphyrinogen IX + 2 CO2 + 2 H2O (R03220, EC 1.3.3.3). Catalysed by coproporphyrinogen III oxidase: cpox (103037108).
9. Protoporphyrinogen IX => Protoporphyrin. Protoporphyrinogen IX + 3 Oxygen <=> Protoporphyrin + 3 Hydrogen peroxide (R03222, EC 1.3.3.4). Catalysed by protoporphyrinogen/coproporphyrinogen III oxidase: ppox (125784916).
10. Protoporphyrin => Heme. Protoporphyrin + Fe2+ <=> Heme + 2 H+ (R00310, EC 4.98.1.1). Catalysed by protoporphyrin/coproporphyrin ferrochelatase: fech (103045973).

NAD biosynthesis, tryptophan => quinolinate => NAD (module M00912, partly present)
1. L-Tryptophan => L-Formylkynurenine. L-Tryptophan + Oxygen <=> L-Formylkynurenine (R00678, EC 1.13.11.11, 1.13.11.52). Catalysed by tryptophan 2,3-dioxygenase: tdo2b (103028988), tdo2a (103034668); indoleamine 2,3-dioxygenase: ido1 (103034408).
2. L-Formylkynurenine => L-Kynurenine. L-Formylkynurenine + H2O <=> Formate + L-Kynurenine (R01959, EC 3.5.1.9). Catalysed by arylformamidase: afmid (103033615).
3. L-Kynurenine => 3-Hydroxy-L-kynurenine. L-Kynurenine + Oxygen + NADPH + H+ <=> 3-Hydroxy-L-kynurenine + NADP+ + H2O (R01960, EC 1.14.13.9). Catalysed by kynurenine 3-monooxygenase: 103038724.
4. 3-Hydroxy-L-kynurenine => 3-Hydroxyanthranilate. 3-Hydroxy-L-kynurenine + H2O <=> 3-Hydroxyanthranilate + L-Alanine (R02668, EC 3.7.1.3). Catalysed by kynureninase: kynu (103034460).
5. 3-Hydroxyanthranilate => 2-Amino-3-carboxymuconate semialdehyde. 3-Hydroxyanthranilate + Oxygen <=> 2-Amino-3-carboxymuconate semialdehyde (R02665, EC 1.13.11.6). Catalysed by 3-hydroxyanthranilate 3,4-dioxygenase: haao (103021885).
6. 2-Amino-3-carboxymuconate semialdehyde => Quinolinate. Quinolinate + H2O <=> 2-Amino-3-carboxymuconate semialdehyde (R04293). Non-enzymatic.
7. Quinolinate => Nicotinate D-ribonucleotide. Reaction R03348. No gene is listed for this step.
8. Nicotinate D-ribonucleotide => Deamino-NAD+. ATP + Nicotinate D-ribonucleotide <=> Diphosphate + Deamino-NAD+ (R03005, EC 2.7.7.1, 2.7.7.18). Catalysed by nicotinamide mononucleotide adenylyltransferase: nmnat2 (103023112), nmnat1 (103044732), nmnat3 (103046673).
9. Deamino-NAD+ => NAD+. ATP + Deamino-NAD+ + L-Glutamine + H2O <=> AMP + Diphosphate + NAD+ + L-Glutamate (R00257, EC 6.3.5.1). Catalysed by NAD+ synthase (glutamine-hydrolysing): nadsyn1 (103032284).

Ascorbate biosynthesis, animals, glucose-1P => ascorbate (module M00129, partly present)
1. D-Glucose 1-phosphate => UDP-glucose. UTP + D-Glucose 1-phosphate <=> Diphosphate + UDP-glucose (R00289, EC 2.7.7.9). Catalysed by UTP--glucose-1-phosphate uridylyltransferase: ugp2b (103033287), ugp2a (103047763).
2. UDP-glucose => UDP-glucuronate. UDP-glucose + H2O + 2 NAD+ <=> UDP-glucuronate + 2 NADH + 2 H+ (R00286, EC 1.1.1.22). Catalysed by UDPglucose 6-dehydrogenase: ugdh (103044434).
3. UDP-glucuronate => beta-D-Glucuronoside. UDP-glucuronate + ROH <=> UDP + beta-D-Glucuronoside (R01383, EC 2.4.1.17). Catalysed by glucuronosyltransferase: ugt5e1 (103022609), 103023155, 103026744, 103027829, ugt5d1 (103029275), 103037073, ugt5g1 (103038246), 103038480, 103038811, ugt5f1 (103042458), 103042764, 103043077, 103045960, ugt2a5 (107196805), 111188207, 125780384.
4. beta-D-Glucuronoside => D-Glucuronate. H2O + beta-D-Glucuronoside <=> D-Glucuronate + Alcohol (R01478, EC 3.2.1.31). Catalysed by beta-glucuronidase: gusb (103037105).
5. D-Glucuronate => L-Gulonate. L-Gulonate + NADP+ <=> D-Glucuronate + NADPH + H+ (R01481, EC 1.1.1.2). Catalysed by alcohol dehydrogenase (NADP+): akr1a1b (103028964), akr1a1a (125786913).
6. L-Gulonate => L-Gulono-1,4-lactone. L-Gulono-1,4-lactone + H2O <=> L-Gulonate (R02933, EC 3.1.1.17). Catalysed by gluconolactonase: rgn (103028139).
7. L-Gulono-1,4-lactone => Ascorbate. Reaction R03184 then R00647 or R10053. No gene is listed for this step.

De novo pyrimidine biosynthesis, glutamine (+ PRPP) => UMP (module M00051, partly present)
1. L-Glutamine => Carbamoyl phosphate. 2 ATP + L-Glutamine + HCO3- + H2O <=> 2 ADP + Orthophosphate + L-Glutamate + Carbamoyl phosphate (R00575, EC 6.3.5.5). Catalysed by carbamoyl-phosphate synthase / aspartate carbamoyltransferase / dihydroorotase: cad (103044710).
2. Carbamoyl phosphate => N-Carbamoyl-L-aspartate. Carbamoyl phosphate + L-Aspartate <=> Orthophosphate + N-Carbamoyl-L-aspartate (R01397, EC 2.1.3.2). Catalysed by carbamoyl-phosphate synthase / aspartate carbamoyltransferase / dihydroorotase: cad.
3. N-Carbamoyl-L-aspartate => (S)-Dihydroorotate. (S)-Dihydroorotate + H2O <=> N-Carbamoyl-L-aspartate (R01993, EC 3.5.2.3). Catalysed by carbamoyl-phosphate synthase / aspartate carbamoyltransferase / dihydroorotase: cad.
4. (S)-Dihydroorotate => Orotate. (S)-Dihydroorotate + Quinone <=> Orotate + Hydroquinone (R01868, EC 1.3.5.2). Catalysed by dihydroorotate dehydrogenase: dhodh (103040150).
5. Orotate + 5-Phospho-alpha-D-ribose 1-diphosphate => Orotidine 5'-phosphate. Orotidine 5'-phosphate + Diphosphate <=> Orotate + 5-Phospho-alpha-D-ribose 1-diphosphate (R01870, EC 2.4.2.10). Catalysed by uridine monophosphate synthetase: umps (103045389).
6. Orotidine 5'-phosphate => UMP. Orotidine 5'-phosphate <=> UMP + CO2 (R00965, EC 4.1.1.23). Catalysed by uridine monophosphate synthetase: umps.

Heme biosynthesis, bacteria, glutamyl-tRNA => coproporphyrin III => heme (module M00926, partly present)
1. L-Glutamyl-tRNA(Glu) => (S)-4-Amino-5-oxopentanoate. Reaction R04109. No gene is listed for this step.
2. (S)-4-Amino-5-oxopentanoate => 5-Aminolevulinate. Reaction R02272. No gene is listed for this step.
3. 5-Aminolevulinate => Porphobilinogen. Reaction R00036 (alad), as in step 4 of module M00121.
4. Porphobilinogen => Hydroxymethylbilane. Reaction R00084 (hmbsa, hmbsb), as in step 5 of module M00121.
5. Hydroxymethylbilane => Uroporphyrinogen III. Reaction R03165. No gene is listed for this step.
6. Uroporphyrinogen III => Coproporphyrinogen III. Reaction R03197 (urod), as in step 7 of module M00121.
7. Coproporphyrinogen III => Coproporphyrin III. Coproporphyrinogen III + 3 Oxygen <=> Coproporphyrin III + 3 Hydrogen peroxide (R04178, EC 1.3.3.15). Catalysed by protoporphyrinogen/coproporphyrinogen III oxidase: ppox.
8. Coproporphyrin III => Fe-coproporphyrin III. Fe-coproporphyrin III + 2 H+ <=> Coproporphyrin III + Fe2+ (R11329, EC 4.99.1.9). Catalysed by protoporphyrin/coproporphyrin ferrochelatase: fech.
9. Fe-coproporphyrin III => Heme. Reaction R11522. No gene is listed for this step.

NAD biosynthesis, aspartate => quinolinate => NAD (module M00115, partly present)
1. L-Aspartate => Iminoaspartate. L-Aspartate + NAD+ <=> Iminoaspartate + NADH + H+ (R07410, EC 1.4.1.21). Catalysed by aspartate dehydrogenase: aspdh (103022704). Alternatively: L-Aspartate + NADP+ <=> Iminoaspartate + NADPH + H+ (R07407, EC 1.4.1.21). Catalysed by aspartate dehydrogenase: aspdh.
2. Iminoaspartate => Quinolinate. Reaction R04292. No gene is listed for this step.
3. Quinolinate => Nicotinate D-ribonucleotide. Reaction R03348. No gene is listed for this step.
4. Nicotinate D-ribonucleotide => Deamino-NAD+. Reaction R03005 (nmnat2, nmnat1, nmnat3), as in step 8 of module M00912.
5. Deamino-NAD+ => NAD+. Reaction R00257 (nadsyn1), as in step 9 of module M00912.

Lipoic acid biosynthesis, plants and bacteria, octanoyl-ACP => dihydrolipoyl-E2/H (module M00881, partly present)
1. Octanoyl-[acp] => [Lipoyl-carrier protein E2]-N6-octanoyl-L-lysine. Octanoyl-[acp] + Lipoyl-carrier protein E2 <=> [Lipoyl-carrier protein E2]-N6-octanoyl-L-lysine + Acyl-carrier protein (R12427, EC 2.3.1.181). Catalysed by lipoyltransferase 1: lipt1.
2. [Lipoyl-carrier protein E2]-N6-octanoyl-L-lysine => Enzyme N6-(dihydrolipoyl)lysine. [Lipoyl-carrier protein E2]-N6-octanoyl-L-lysine + [Fe-S] cluster scaffold protein carrying a [4Fe-4S]2+ cluster + 2 S-Adenosyl-L-methionine + 2 Reduced [2Fe-2S] ferredoxin + 8 H+ <=> Enzyme N6-(dihydrolipoyl)lysine + [Fe-S] cluster scaffold protein + 2 Hydrogen sulfide + 4 Fe2+ + 2 L-Methionine + 2 5'-Deoxyadenosine + 2 Oxidized [2Fe-2S] ferredoxin (R12423, EC 2.8.1.8). Catalysed by lipoyl synthase: lias.
3. From the substrate of step 1: Octanoyl-[acp] => [Glycine cleavage system H]-N6-octanoyl-L-lysine. Reaction R12428 (lipt2), as in step 1 of module M00883.
4. [Glycine cleavage system H]-N6-octanoyl-L-lysine => Dihydrolipoylprotein. Reaction R12424 (lias), as in step 2 of module M00883.

Further reactions
* Malonyl-[acp] methyl ester => 3-Ketoglutaryl-[acp] methyl ester. Malonyl-[acp] methyl ester + Malonyl-[acyl-carrier protein] <=> 3-Ketoglutaryl-[acp] methyl ester + CO2 + Acyl-carrier protein (R10115, EC 2.3.1.179). Catalysed by 3-oxoacyl-[acyl-carrier-protein] synthase II: oxsm (103039068).
* Glutaryl-[acp] methyl ester => 3-Ketopimeloyl-[acp] methyl ester. Glutaryl-[acp] methyl ester + Malonyl-[acyl-carrier protein] <=> 3-Ketopimeloyl-[acp] methyl ester + CO2 + Acyl-carrier protein (R10119, EC 2.3.1.179). Catalysed by 3-oxoacyl-[acyl-carrier-protein] synthase II: oxsm.
* Riboflavin => FMN. ATP + Riboflavin <=> ADP + FMN (R00549, EC 2.7.1.26). Catalysed by riboflavin kinase: rfk (103026274).
* FMN => FAD. ATP + FMN <=> Diphosphate + FAD (R00161, EC 2.7.7.2). Catalysed by FAD synthetase: flad1 (103047008).
* 5-Methoxy-2-methyl-3-(all-trans-polyprenyl)benzene-1,4-diol => 3-Demethylubiquinol. 5-Methoxy-2-methyl-3-(all-trans-polyprenyl)benzene-1,4-diol + Reduced acceptor + Oxygen <=> 3-Demethylubiquinol + Acceptor + H2O (R12067, EC 1.14.99.60). Catalysed by 3-demethoxyubiquinol 3-hydroxylase: coq7.
* Cob(II)yrinate a,c diamide => Adenosyl cobyrinate a,c diamide. 2 ATP + 2 Cob(II)yrinate a,c diamide + [Reduced NADPH---hemoprotein reductase] <=> 2 Triphosphate + 2 Adenosyl cobyrinate a,c diamide + [Oxidized NADPH---hemoprotein reductase] (R12184, EC 2.5.1.17). Catalysed by cob(I)alamin adenosyltransferase: mmab (103042202).
* D-Fructose 6-phosphate => D-Mannose 6-phosphate. D-Mannose 6-phosphate <=> D-Fructose 6-phosphate (R00772, EC 5.3.1.8). Catalysed by mannose-6-phosphate isomerase: mpi (103046304).
* D-Mannose 6-phosphate <=> D-Mannose 1-phosphate (R01818, EC 5.4.2.8). Catalysed by phosphomannomutase: pmm1 (103032981), pmm2 (103035397).
* D-Mannose 1-phosphate => GDP-mannose. GTP + D-Mannose 1-phosphate <=> Diphosphate + GDP-mannose (R00885, EC 2.7.7.13). Catalysed by mannose-1-phosphate guanylyltransferase: gmppab (103030670), gmppb (103040139), gmppaa (111197341).
* Glycine => 5-Aminolevulinate. Succinyl-CoA + Glycine <=> 5-Aminolevulinate + CoA + CO2 (R00830, EC 2.3.1.37). Catalysed by 5-aminolevulinate synthase: alas1 (103038356), alas2 (125806067).
* Dihydropteroate => Dihydrofolate. ATP + Dihydropteroate + L-Glutamate <=> ADP + Orthophosphate + Dihydrofolate (R02237, EC 6.3.2.17). Catalysed by folylpolyglutamate synthase: fpgs (103044765).
* Dihydrofolate <=> Tetrahydrofolate. Tetrahydrofolate + NAD+ <=> Dihydrofolate + NADH + H+ (R00936, EC 1.5.1.3). Catalysed by dihydrofolate reductase: zgc:153031 (103042073), dhfr (111191970).
* Dihydrofolate <=> Tetrahydrofolate. Tetrahydrofolate + NADP+ <=> Dihydrofolate + NADPH + H+ (R00939, EC 1.5.1.3). Catalysed by dihydrofolate reductase: zgc:153031, dhfr.
* 2-Oxo-3-hydroxy-4-phosphobutanoate <=> O-Phospho-4-hydroxy-L-threonine. O-Phospho-4-hydroxy-L-threonine + 2-Oxoglutarate <=> 2-Oxo-3-hydroxy-4-phosphobutanoate + L-Glutamate (R05085, EC 2.6.1.52). Catalysed by phosphoserine aminotransferase: psat1 (103024605).
* Pyridoxine phosphate => Pyridoxal phosphate. Pyridoxine phosphate + Oxygen <=> Hydrogen peroxide + Pyridoxal phosphate (R00278, EC 1.4.3.5). Catalysed by pyridoxamine 5'-phosphate oxidase: pnpo (103043880).
* Thiamin monophosphate => Thiamine. Thiamin monophosphate + H2O <=> Thiamine + Orthophosphate (R02135, EC 3.1.3.1). Catalysed by alkaline phosphatase: alpi.1 (103023417), alpl (103037415), alp3 (111192490), alpi.2 (111192528).
* Thiamine => Thiamin diphosphate. ATP + Thiamine <=> AMP + Thiamin diphosphate (R00619, EC 2.7.6.2). Catalysed by thiamine pyrophosphokinase: tpk1 (103037524).
* L-Valine <=> 3-Methyl-2-oxobutanoic acid. L-Valine + 2-Oxoglutarate <=> 3-Methyl-2-oxobutanoic acid + L-Glutamate (R01214, EC 2.6.1.42). Catalysed by branched-chain amino acid aminotransferase: bcat1 (103039877), bcat2 (111193094).
* 3-Aminopropanal => beta-Alanine. 3-Aminopropanal + NAD+ + H2O <=> beta-Alanine + NADH + H+ (R00904, EC 1.2.1.3). Catalysed by aldehyde dehydrogenase (NAD+): aldh3a2a (103026903), aldh3a1 (103027191), aldh16a1 (103029711), 103036383, aldh3a2b (103043579).
* 7,8-Dihydroneopterin 3'-triphosphate => 7,8-Dihydroneopterin. 7,8-Dihydroneopterin 3'-triphosphate + 3 H2O <=> 7,8-Dihydroneopterin + 3 Orthophosphate (R04620, EC 3.1.3.1). Catalysed by alkaline phosphatase: alpi.1, alpl, alp3, alpi.2.
* Phylloquinol => Vitamin K1 epoxide. Gla protein + Vitamin K1 epoxide + H2O <=> Gla protein precursor + Phylloquinol + CO2 + Oxygen (R05144, EC 4.1.1.90). Catalysed by vitamin K-dependent gamma-carboxylase: ggcx (103037933).
* Vitamin K1 epoxide => Phylloquinone. Phylloquinone + Oxidized dithiothreitol + H2O <=> Vitamin K1 epoxide + Dithiothreitol (R03511, EC 1.17.4.4). Catalysed by vitamin-K-epoxide reductase (warfarin-sensitive): vkorc1 (103029702), vkorc1l1 (103037761).
* Heme => Heme O. Heme + H2O + trans,trans-Farnesyl diphosphate <=> Heme O + Diphosphate (R07411, EC 2.5.1.141). Catalysed by heme o synthase: cox10 (103036871).
* Heme O => Heme A. Heme O + H2O + 2 Acceptor <=> Heme A + 2 Reduced acceptor (R07412, EC 1.17.99.9). Catalysed by heme a synthase: cox15 (103027427).
* GTP => 7,8-Dihydroneopterin 3'-triphosphate. GTP + H2O <=> 7,8-Dihydroneopterin 3'-triphosphate + Formate (R00424, EC 3.5.4.16). Catalysed by GTP cyclohydrolase IA: gch2 (103043231), gch1 (103046294).
* 7,8-Dihydroneopterin 3'-triphosphate => 6-Pyruvoyltetrahydropterin. 7,8-Dihydroneopterin 3'-triphosphate <=> 6-Pyruvoyltetrahydropterin + Triphosphate (R04286, EC 4.2.3.12). Catalysed by 6-pyruvoyltetrahydropterin/6-carboxytetrahydropterin synthase: pts (103046509).
* 6-Pyruvoyltetrahydropterin => Tetrahydrobiopterin. Tetrahydrobiopterin + 2 NADP+ <=> 6-Pyruvoyltetrahydropterin + 2 NADPH + 2 H+ (R08208, EC 1.1.1.153). Catalysed by sepiapterin reductase: spra (103045273).
* Menaquinol => 2,3-Epoxymenaquinone. 2,3-Epoxymenaquinone + Gla protein + H2O <=> Menaquinol + Gla protein precursor + CO2 + Oxygen (R09991, EC 4.1.1.90). Catalysed by vitamin K-dependent gamma-carboxylase: ggcx.
* 2,3-Epoxymenaquinone => Menaquinone. 2,3-Epoxymenaquinone + Dithiothreitol <=> Menaquinone + Oxidized dithiothreitol + H2O (R09992, EC 1.17.4.4). Catalysed by vitamin-K-epoxide reductase (warfarin-sensitive): vkorc1, vkorc1l1.
* NAD+ => NADP+. ATP + NAD+ <=> ADP + NADP+ (R00104, EC 2.7.1.23). Catalysed by NAD+ kinase: nadka (103022722), nadkb (103032176), nadk2 (103036271).
* Dihydrofolate <=> Folate. Dihydrofolate + NAD+ <=> Folate + NADH + H+ (R02235, EC 1.5.1.3). Catalysed by dihydrofolate reductase: zgc:153031, dhfr.
* Folate => Tetrahydrofolate. Tetrahydrofolate + 2 NAD+ <=> Folate + 2 NADH + 2 H+ (R00937, EC 1.5.1.3). Catalysed by dihydrofolate reductase: zgc:153031, dhfr.
* Tetrahydrofolate <=> THF-L-glutamate. ATP + Tetrahydrofolate + L-Glutamate <=> ADP + Orthophosphate + THF-L-glutamate (R00942, EC 6.3.2.17). Catalysed by folylpolyglutamate synthase: fpgs.
* Folate => Tetrahydrofolate. Tetrahydrofolate + 2 NADP+ <=> Folate + 2 NADPH + 2 H+ (R00940, EC 1.5.1.3). Catalysed by dihydrofolate reductase: zgc:153031, dhfr.
* Dihydrofolate <=> Folate. Dihydrofolate + NADP+ <=> Folate + NADPH + H+ (R02236, EC 1.5.1.3). Catalysed by dihydrofolate reductase: zgc:153031, dhfr.
* Enzyme N6-(dihydrolipoyl)lysine <=> Enzyme N6-(lipoyl)lysine. Enzyme N6-(dihydrolipoyl)lysine + NAD+ <=> Enzyme N6-(lipoyl)lysine + NADH + H+ (R07618, EC 1.8.1.4). Catalysed by dihydrolipoyl dehydrogenase: dldh (103031703).
* beta-Carotene => Retinal. beta-Carotene + Oxygen <=> 2 Retinal (R00032, EC 1.13.11.63). Catalysed by beta-carotene 15,15'-dioxygenase: bco1l (103036396), bco1 (103036998).
* Pyridoxal <=> Pyridoxal phosphate. Pyridoxal phosphate + H2O <=> Pyridoxal + Orthophosphate (R00173, EC 3.1.3.74). Catalysed by pyridoxal phosphatase: 103032875; pyridoxal phosphate phosphatase PHOSPHO2: phospho2 (103024835).
* Pyridoxal <=> Pyridoxal phosphate. ATP + Pyridoxal <=> ADP + Pyridoxal phosphate (R00174, EC 2.7.1.35). Catalysed by pyridoxine kinase: pdxkb (103021965), pdxka (103026838).
* L-Methionine => S-Adenosyl-L-methionine. Orthophosphate + Diphosphate + S-Adenosyl-L-methionine <=> ATP + L-Methionine + H2O (R00177, EC 2.5.1.6). Catalysed by S-adenosylmethionine synthetase: mat2al (103022635), 103028621, mat2b (103032436), mat2aa (103039813), mat1a (103041217), mat2ab (103044681).
* Nicotinate => Nicotinate D-ribonucleotide. Nicotinate D-ribonucleotide + Diphosphate + ADP + Orthophosphate <=> Nicotinate + 5-Phospho-alpha-D-ribose 1-diphosphate + ATP + H2O + H+ (R01724, EC 6.3.4.21). Catalysed by nicotinate phosphoribosyltransferase: naprt (103039217).
* Cob(I)alamin => Cobamide coenzyme. ATP + Cob(I)alamin <=> Triphosphate + Cobamide coenzyme (R01492, EC 2.5.1.17). Catalysed by cob(I)alamin adenosyltransferase: mmab.
* Pyridoxine <=> Pyridoxine phosphate. ATP + Pyridoxine <=> ADP + Pyridoxine phosphate (R01909, EC 2.7.1.35). Catalysed by pyridoxine kinase: pdxkb, pdxka.
* Pyridoxine <=> Pyridoxine phosphate. Pyridoxine + Orthophosphate <=> Pyridoxine phosphate + H2O (R01911, EC 3.1.3.74). Catalysed by pyridoxal phosphatase: 103032875; pyridoxal phosphate phosphatase PHOSPHO2: phospho2.
* Retinol <=> Retinal. Retinol + NAD+ <=> Retinal + NADH + H+ (R02124, EC 1.1.1.105). Catalysed by all-trans-retinol dehydrogenase (NAD+): si:dkey-221h15.4 (103044391), sdr16c5b (103045570), sdr16c5a (103046429).
* 3-(4-Hydroxyphenyl)pyruvate => Homogentisate. 3-(4-Hydroxyphenyl)pyruvate + Oxygen <=> Homogentisate + CO2 (R02521, EC 1.13.11.27). Catalysed by 4-hydroxyphenylpyruvate dioxygenase: hpda (103021345), hpdb (103024912).
* L-Cysteine => [Enzyme]-S-sulfanylcysteine. [Enzyme]-cysteine + L-Cysteine <=> [Enzyme]-S-sulfanylcysteine + L-Alanine (R07460, EC 2.8.1.7). Catalysed by cysteine desulfurase: nfs1 (103043755).
* Retinol <=> Retinal. Retinol + NADP+ <=> Retinal + NADPH + H+ (R08379, EC 1.1.1.300). Catalysed by short-chain dehydrogenase/reductase 3: dhrs3b (103042050), dhrs3a (103044922); retinol dehydrogenase 12: crdh (103027802), si:dkey-94e7.2 (103035184), zgc:112332 (103038275), si:dkey-73n8.3 (103038897), crdhl (103040905), rdh12 (103041043), rdh12l (103044420); retinol dehydrogenase 13: 103033641.
* 7,8-Dihydrobiopterin => Tetrahydrobiopterin. Tetrahydrobiopterin + NADP+ <=> 7,8-Dihydrobiopterin + NADPH + H+ (R11765, EC 1.5.1.3). Catalysed by dihydrofolate reductase: zgc:153031, dhfr.
* THF-polyglutamate <=> THF-polyglutamate. ATP + THF-polyglutamate(n) + L-Glutamate <=> ADP + Orthophosphate + THF-polyglutamate(n+1) (R04241, EC 6.3.2.17). Catalysed by folylpolyglutamate synthase: fpgs.
* THF-polyglutamate => Tetrahydrofolate. THF-polyglutamate + (n-1) H2O <=> Tetrahydrofolate + (n-1) L-Glutamate (R04242, EC 3.4.19.9). Catalysed by gamma-glutamyl hydrolase: gghl (103026830), ggh (103043942), zgc:171566 (103044433), 111194246.

Modules complete in this genome
* Ubiquinone biosynthesis, eukaryotes, 4-hydroxybenzoate + polyprenyl-PP => ubiquinone (M00128)
* Adenine ribonucleotide biosynthesis, IMP => ADP,ATP (M00049)
* Pyrimidine ribonucleotide biosynthesis, UMP => UDP/UTP,CDP/CTP (M00052)
* C1-unit interconversion, eukaryotes (M00141)
* Glutathione biosynthesis, glutamate => glutathione (M00118)
* Coenzyme A biosynthesis, pantothenate => CoA (M00120)
* Tetrahydrobiopterin biosynthesis, GTP => BH4 (M00842)
* Lipoic acid biosynthesis, eukaryotes, octanoyl-ACP => dihydrolipoyl-H (M00882)
* Lipoic acid biosynthesis, animals and bacteria, octanoyl-ACP => dihydrolipoyl-H => dihydrolipoyl-E2 (M00883)
* Molybdenum cofactor biosynthesis, GTP => molybdenum cofactor (M00880)
